Exchange and demand reactions in Secundilactobacillus odoratitofui DSM 19909 = JCM 15043
Subsystem of Lactobacillus odoratitofui DSM 19909 = JCM 15043 (Tjmoutinho/Lactobacillus), a genome-scale metabolic model of Secundilactobacillus odoratitofui DSM 19909 = JCM 15043. It holds 102 reactions.

Boundary reactions, extracellular, both ways: H+; L-methionine R-oxide; Pb; Glycine; L-alanylglycine; ala-L-Thr-L; ala-L-glu-L; Salicin; Cd2+; GLUM; D-Fructose; H2O; L-Glutamate; Na+; Cu2+; L-Arabinose; D-Mannitol; Cys-Gly; GLCN; NH3; L-Arginine; Ornithine; Fe2+; Maltose; Glycerol; Gly-Met; Phosphate; L-Methionine; Choline sulfate; Zn2+; Choline; ala-L-asp-L; D-Glucose; Sucrose; Dulcose; 2-keto-3-deoxygluconate; Gly-Phe; D-Serine; L-Serine; Xylose; D-Methionine; L-Aspartate; N-Acetyl-D-glucosamine; Butyro-betaine; Gly-Cys; Ursin; XAN; Gly-Gln; Allantoin; Riboflavin; Sorbitol; D-Alanine; Galactose; Cytosine; Mg; L-Malate; D-Mannose; Thiamin; L-Lysine; BET; Gly-Tyr; fe3; Mn2+; Co2+; ARSENOBETAINE; L-Methionine S-oxide; Cl-; 2-Oxoglutarate; Hg2+; Ala-Leu; gly-asp-L; TRHL; HYXN; crotonobetaine; gly-pro-L; Gly-Leu; BIOT; O2; gly-glu-L; Ala-Gln; Uracil; L-Glutamine; met-L-ala-L; gly-asn-L; K+; Ala-His; L-Inositol; CO2; Heme; 4-Hydroxybenzoate; L-Valine; ocdca; Sulfate; L-Isoleucine; Spermidine; Cobinamide; Nicotinamide ribonucleotide; Ca2+; Menaquinone 7; CoA; Folate.
Boundary reactions, cytosol, both ways: Biomass.